AGORA2 Lactobacillus nov ERR2221311: Glycerophospholipid metabolism (part 1 of 2)
Organism: Lactobacillus nov ERR2221311
159 reactions and 17 genes.
Reactions are grouped by the subsystem they have in other AGORA2 strains.

- 3-Hydroxypropanal + H+ + NADH ⇌ Propane-1,3-diol + NAD+ in the cytoplasm. 1,3-propanediol dehydrogenase, reversible (EC 1.1.1.202), encoded by ERR2221311.contigs.RAST.CDS.1479.
- 14-methyl-hexa-decanoyl-ACP + CoA ⇌ acyl carrier protein + fa12coa,Anteiso-C17:0 CoA Anteisoheptadecanoyl-CoA in the cytoplasm. 14-methyl-hexa-decanoyl-ACP[acyl-carrier-protein] transferase (EC 2.3.1.180), encoded by ERR2221311.contigs.RAST.CDS.88.
- 2-methylbutanoyl-CoA(4-) + acyl carrier protein ⇌ 2-methylbutanoyl-ACP,2-methylbutyryl-ACP + CoA in the cytoplasm. 2-methylbutanoyl-CoA[acyl-carrier-protein] transferase (EC 2.3.1.180), encoded by ERR2221311.contigs.RAST.CDS.88.
- 12-methyl-tetra-decanoyl-ACP + CoA ⇌ acyl carrier protein + fa4coa,Anteiso-C15:0 CoA Anteisopentadecanoyl-CoA in the cytoplasm. 12-methyl-tetra-decanoyl-ACP[acyl-carrier-protein] transferase (EC 2.3.1.180), encoded by ERR2221311.contigs.RAST.CDS.88.
- acyl carrier protein + isobutyryl-CoA(4-) ⇌ 2-methylpropionyl-ACP,isobutyryl-ACP + CoA in the cytoplasm. 2-methylpropionyl-CoA[acyl-carrier-protein] transferase (EC 2.3.1.180), encoded by ERR2221311.contigs.RAST.CDS.88.
- 14-methyl-pentadecanoyl-ACP + CoA ⇌ acyl carrier protein + fa6coa,Iso-C16:0 CoA Isohexadecanoyl-CoA in the cytoplasm. 14-methyl-pentadecanoyl-ACP[acyl-carrier-protein] transferase (EC 2.3.1.180), encoded by ERR2221311.contigs.RAST.CDS.88.
- 15-methyl-hexa-decanoyl-ACP + CoA ⇌ acyl carrier protein + fa11coa, Iso-C17:0 CoA Isoheptadecanoyl-CoA in the cytoplasm. 15-methyl-hexa-decanoyl-ACP[acyl-carrier-protein] transferase (EC 2.3.1.180), encoded by ERR2221311.contigs.RAST.CDS.88.
- 13-methyl-tetra-decanoyl-ACP + CoA ⇌ acyl carrier protein + fa3coa,Iso-C15:0 CoA Isopentadecanoyl-CoA in the cytoplasm. 13-methyl-tetra-decanoyl-ACP[acyl-carrier-protein] transferase (EC 2.3.1.180), encoded by ERR2221311.contigs.RAST.CDS.88.
- 12-methyl-tridecanoyl-ACP + CoA ⇌ acyl carrier protein + fa1coa,Iso-C14:0 CoA Isotetradecanoyl-CoA in the cytoplasm. 12-methyl-tridecanoyl-ACP[acyl-carrier-protein] transferase (EC 2.3.1.180), encoded by ERR2221311.contigs.RAST.CDS.88.
- acyl carrier protein + Isovaleryl-CoA ⇌ 3-methylbutanoyl-ACP,isovaleryl-ACP + CoA in the cytoplasm. 3-methylbutanoyl-CoA[acyl-carrier-protein] transferase (EC 2.3.1.180), encoded by ERR2221311.contigs.RAST.CDS.88.
- CoA + Palmitoyl-ACP (n-C16:0ACP) ⇌ acyl carrier protein + Palmitoyl-CoA (n-C16:0CoA) in the cytoplasm. hexadecanoyl-ACP[acyl-carrier-protein] transferase (EC 2.3.1.180), encoded by ERR2221311.contigs.RAST.CDS.88.
- CoA + Octadecanoyl-ACP (n-C18:0ACP) ⇌ acyl carrier protein + Stearoyl-CoA (n-C18:0CoA) in the cytoplasm. stearyl-ACP[acyl-carrier-protein] transferase (EC 2.3.1.180), encoded by ERR2221311.contigs.RAST.CDS.88.
- CoA + Myristoyl-ACP (n-C14:0ACP) ⇌ acyl carrier protein + Tetradecanoyl-CoA (n-C14:0CoA) in the cytoplasm. tetradecanoyl-ACP[acyl-carrier-protein] transferase (EC 2.3.1.180), encoded by ERR2221311.contigs.RAST.CDS.88.
- 1-tetradecanoyl-sn-glycerol 3-phosphate + Tetradecanoyl-CoA (n-C14:0CoA) → CoA + 1,2-ditetradecanoyl-sn-glycerol 3-phosphate in the cytoplasm. myristoyl-1-acylglycerol-3-phosphate O-acyltransferase (EC 2.3.1.51), encoded by ERR2221311.contigs.RAST.CDS.939.
- CTP + H+ + 1,2-ditetradecanoyl-sn-glycerol 3-phosphate → CDP-1,2-ditetradecanoylglycerol + Diphosphate in the cytoplasm. CDP-diacylglycerol synthetase (n-C14:0) (EC 2.7.7.41), encoded by ERR2221311.contigs.RAST.CDS.931.
- CDP-1,2-ditetradecanoylglycerol + Glycerol 3-phosphate → CMP + H+ + Phosphatidylglycerophosphate (ditetradecanoyl, n-C14:0) in the cytoplasm. Phosphatidylglycerol synthase (n-C14:0) (EC 2.7.8.5), encoded by ERR2221311.contigs.RAST.CDS.1680.
- H2O + Phosphatidylglycerophosphate (ditetradecanoyl, n-C14:0) → Phosphatidylglycerol (ditetradecanoyl, n-C14:0) + phosphate in the cytoplasm. phosphatidylglycerol phosphate phosphatase (n-C14:0) (EC 3.1.3.27), encoded by ERR2221311.contigs.RAST.CDS.107.
- 2 Phosphatidylglycerol (ditetradecanoyl, n-C14:0) ⇌ cardiolipin (tetratetradecanoyl, n-C14:0) + Glycerol in the cytoplasm. myristoyl-cardiolipin synthase (EC 2.7.8.-), encoded by ERR2221311.contigs.RAST.CDS.1476 or ERR2221311.contigs.RAST.CDS.1468.
- 2 Phosphatidylglycerol (dihexadecanoyl, n-C16:0) ⇌ cardiolipin (tetrahexadecanoyl, n-C16:0) + Glycerol in the cytoplasm. palmitoyl-cardiolipin synthase (EC 2.7.8.-), encoded by ERR2221311.contigs.RAST.CDS.1468 or ERR2221311.contigs.RAST.CDS.1476.
- 2 Phosphatidylglycerol (dioctadecanoyl, n-C18:0) ⇌ cardiolipin (tetraoctadecanoyl, n-C18:0) + Glycerol in the cytoplasm. stearoyl-cardiolipin synthase (EC 2.7.8.-), encoded by ERR2221311.contigs.RAST.CDS.1476 or ERR2221311.contigs.RAST.CDS.1468.
- 2 Phosphatidylglycerol (12-methyl-tetradecanoyl, anteiso-C15) ⇌ cardiolipin (12-methyl-tetradecanoyl, anteiso-C15) + Glycerol in the cytoplasm. anteisopentadecanoyl-cardiolipin synthase (EC 2.7.8.-), encoded by ERR2221311.contigs.RAST.CDS.1468 or ERR2221311.contigs.RAST.CDS.1476.
- 2 Phosphatidylglycerol (14-methyl-hexadecanoyl, anteiso-C17) ⇌ cardiolipin (14-methyl-hexadecanoyl, anteiso-C17) + Glycerol in the cytoplasm. anteisoheptadecanoyl-cardiolipin synthase (EC 2.7.8.-), encoded by ERR2221311.contigs.RAST.CDS.1468 or ERR2221311.contigs.RAST.CDS.1476.
- 2 Phosphatidylglycerol (12-methyltridecanoyl, iso-C14) ⇌ cardiolipin (12-methyl-tridecanoyl, iso-C14) + Glycerol in the cytoplasm. isotetradecanoyl-cardiolipin synthase (EC 2.7.8.-), encoded by ERR2221311.contigs.RAST.CDS.1476 or ERR2221311.contigs.RAST.CDS.1468.
- 2 Phosphatidylglycerol (13-methyltetradecanoyl, iso-C15) ⇌ cardiolipin (13-methyl-tetradecanoyl, iso-C15) + Glycerol in the cytoplasm. isopentadecanoyl-cardiolipin synthase (EC 2.7.8.-), encoded by ERR2221311.contigs.RAST.CDS.1476 or ERR2221311.contigs.RAST.CDS.1468.
- 2 Phosphatidylglycerol (14-methylpentadecanoyl, iso-C16) ⇌ cardiolipin (14-methyl-pentadecanoyl, iso-C16) + Glycerol in the cytoplasm. isohexadecanoyl-cardiolipin synthase (EC 2.7.8.-), encoded by ERR2221311.contigs.RAST.CDS.1476 or ERR2221311.contigs.RAST.CDS.1468.
- 2 Phosphatidylglycerol (15-methyl-hexadecanoyl, iso-C17) ⇌ cardiolipin (15-methyl-hexadecanoyl, iso-C17) + Glycerol in the cytoplasm. isoheptadecanoyl-cardiolipin synthase (EC 2.7.8.-), encoded by ERR2221311.contigs.RAST.CDS.1476 or ERR2221311.contigs.RAST.CDS.1468.
- ATP + Glycerol → ADP + Glycerol 3-phosphate + H+ in the cytoplasm. Glycerol Kinase (EC 2.7.1.30), encoded by ERR2221311.contigs.RAST.CDS.731.
- Dodecanoyl-ACP (n-C12:0ACP) + Glycerol 3-phosphate → 1-acyl-sn-glycerol 3-phosphate(2-) + acyl carrier protein in the cytoplasm. glycerol-3-phosphate acyltransferase (C12:0) (EC 2.3.1.15), encoded by ERR2221311.contigs.RAST.CDS.359 and ERR2221311.contigs.RAST.CDS.416.
- 1-acyl-sn-glycerol 3-phosphate(2-) + Dodecanoyl-ACP (n-C12:0ACP) → acyl carrier protein + 1,2-didodecanoyl-sn-glycerol 3-phosphate in the cytoplasm. 1-tetradecanoyl-sn-glycerol 3-phosphate O-acyltransferase (n-C12:0) (EC 2.3.1.51), encoded by ERR2221311.contigs.RAST.CDS.939.
- CTP + H+ + 1,2-didodecanoyl-sn-glycerol 3-phosphate → CDP-1,2-didodecanoylglycerol + Diphosphate in the cytoplasm. CDP-diacylglycerol synthetase (n-C12:0) (EC 2.7.7.41), encoded by ERR2221311.contigs.RAST.CDS.931.
- CDP-1,2-didodecanoylglycerol + Glycerol 3-phosphate → CMP + H+ + Phosphatidylglycerophosphate (didodecanoyl, n-C12:0) in the cytoplasm. Phosphatidylglycerol synthase (n-C12:0) (EC 2.7.8.5), encoded by ERR2221311.contigs.RAST.CDS.1680.
- H2O + Phosphatidylglycerophosphate (didodecanoyl, n-C12:0) → Phosphatidylglycerol (didodecanoyl, n-C12:0) + phosphate in the cytoplasm. phosphatidylglycerol phosphate phosphatase (n-C14:0) (EC 3.1.3.27), encoded by ERR2221311.contigs.RAST.CDS.107.
- 1-acyl-sn-glycerol 3-phosphate(2-) + H2O → laurate + Glycerol 3-phosphate + H+ in the cytoplasm. Lysophospholipase L1 (2-acylglycerophosphotidate, n-C12:0) (EC 3.1.1.5), encoded by ERR2221311.contigs.RAST.CDS.210.
- Glycerol 3-phosphate + Myristoyl-ACP (n-C14:0ACP) → 1-tetradecanoyl-sn-glycerol 3-phosphate + acyl carrier protein in the cytoplasm. glycerol-3-phosphate acyltransferase (C14:0) (EC 2.3.1.15), encoded by ERR2221311.contigs.RAST.CDS.359 and ERR2221311.contigs.RAST.CDS.416.
- 1-tetradecanoyl-sn-glycerol 3-phosphate + Myristoyl-ACP (n-C14:0ACP) → acyl carrier protein + 1,2-ditetradecanoyl-sn-glycerol 3-phosphate in the cytoplasm. 1-tetradecanoyl-sn-glycerol 3-phosphate O-acyltransferase (n-C14:0) (EC 2.3.1.51), encoded by ERR2221311.contigs.RAST.CDS.939.
- 1-tetradecanoyl-sn-glycerol 3-phosphate + H2O → Glycerol 3-phosphate + H+ + tetradecanoate (n-C14:0) in the cytoplasm. Lysophospholipase L1 (2-acylglycerophosphotidate, n-C14:0) (EC 3.1.1.5), encoded by ERR2221311.contigs.RAST.CDS.210.
- Glycerol 3-phosphate + cis-tetradec-7-enoyl-[acyl-carrier protein] (n-C14:1) → 1-tetradec-7-enoyl-sn-glycerol 3-phosphate + acyl carrier protein in the cytoplasm. glycerol-3-phosphate acyltransferase (C14:1) (EC 2.3.1.15), encoded by ERR2221311.contigs.RAST.CDS.416 and ERR2221311.contigs.RAST.CDS.359.
- 1-tetradec-7-enoyl-sn-glycerol 3-phosphate + cis-tetradec-7-enoyl-[acyl-carrier protein] (n-C14:1) → acyl carrier protein + 1,2-ditetradec-7-enoyl-sn-glycerol 3-phosphate in the cytoplasm. 1-tetradec-7-enoyl-sn-glycerol 3-phosphate O-acyltransferase (n-C14:1) (EC 2.3.1.51), encoded by ERR2221311.contigs.RAST.CDS.939.
- CTP + H+ + 1,2-ditetradec-7-enoyl-sn-glycerol 3-phosphate → CDP-1,2-ditetradec-7-enoylglycerol + Diphosphate in the cytoplasm. CDP-diacylglycerol synthetase (n-C14:1) (EC 2.7.7.41), encoded by ERR2221311.contigs.RAST.CDS.931.
- CDP-1,2-ditetradec-7-enoylglycerol + Glycerol 3-phosphate → CMP + H+ + Phosphatidylglycerophosphate (ditetradec-7-enoyl, n-C14:1) in the cytoplasm. Phosphatidylglycerol synthase (n-C14:1) (EC 2.7.8.5), encoded by ERR2221311.contigs.RAST.CDS.1680.
- H2O + Phosphatidylglycerophosphate (ditetradec-7-enoyl, n-C14:1) → Phosphatidylglycerol (ditetradec-7-enoyl, n-C14:1) + phosphate in the cytoplasm. phosphatidylglycerol phosphate phosphatase (n-C14:1) (EC 3.1.3.27), encoded by ERR2221311.contigs.RAST.CDS.107.
- 1-tetradec-7-enoyl-sn-glycerol 3-phosphate + H2O → Glycerol 3-phosphate + H+ + tetradecenoate (n-C14:1) in the cytoplasm. Lysophospholipase L1 (2-acylglycerophosphotidate, n-C14:1) (EC 3.1.1.5), encoded by ERR2221311.contigs.RAST.CDS.210.
- Glycerol 3-phosphate + Palmitoyl-ACP (n-C16:0ACP) → 1-hexadecanoyl-sn-glycerol 3-phosphate + acyl carrier protein in the cytoplasm. glycerol-3-phosphate acyltransferase (C16:0) (EC 2.3.1.15), encoded by ERR2221311.contigs.RAST.CDS.359 and ERR2221311.contigs.RAST.CDS.416.
- 1-hexadecanoyl-sn-glycerol 3-phosphate + Palmitoyl-CoA (n-C16:0CoA) → CoA + 1,2-dihexadecanoyl-sn-glycerol 3-phosphate in the cytoplasm. palmitoyl-1-acylglycerol-3-phosphate O-acyltransferase (EC 2.3.1.51), encoded by ERR2221311.contigs.RAST.CDS.939.
- CTP + H+ + 1,2-dihexadecanoyl-sn-glycerol 3-phosphate → CDP-1,2-dihexadecanoylglycerol + Diphosphate in the cytoplasm. CDP-diacylglycerol synthetase (n-C16:0) (EC 2.7.7.41), encoded by ERR2221311.contigs.RAST.CDS.931.
- CDP-1,2-dihexadecanoylglycerol + Glycerol 3-phosphate → CMP + H+ + Phosphatidylglycerophosphate (dihexadecanoyl, n-C16:0) in the cytoplasm. Phosphatidylglycerol synthase (n-C16:0) (EC 2.7.8.5), encoded by ERR2221311.contigs.RAST.CDS.1680.
- H2O + Phosphatidylglycerophosphate (dihexadecanoyl, n-C16:0) → Phosphatidylglycerol (dihexadecanoyl, n-C16:0) + phosphate in the cytoplasm. phosphatidylglycerol phosphate phosphatase (n-C16:0) (EC 3.1.3.27), encoded by ERR2221311.contigs.RAST.CDS.107.
- 1-hexadecanoyl-sn-glycerol 3-phosphate + Palmitoyl-ACP (n-C16:0ACP) → acyl carrier protein + 1,2-dihexadecanoyl-sn-glycerol 3-phosphate in the cytoplasm. 1-hexadecanoyl-sn-glycerol 3-phosphate O-acyltransferase (n-C16:0) (EC 2.3.1.51), encoded by ERR2221311.contigs.RAST.CDS.939.
- 1-hexadecanoyl-sn-glycerol 3-phosphate + H2O → Glycerol 3-phosphate + H+ + Hexadecanoate (n-C16:0) in the cytoplasm. Lysophospholipase L1 (2-acylglycerophosphotidate, n-C16:0) (EC 3.1.1.5), encoded by ERR2221311.contigs.RAST.CDS.210.
- Glycerol 3-phosphate + cis-hexadec-9-enoyl-[acyl-carrier protein] (n-C16:1) → 1-hexadec-9-enoyl-sn-glycerol 3-phosphate + acyl carrier protein in the cytoplasm. glycerol-3-phosphate acyltransferase (C16:1) (EC 2.3.1.15), encoded by ERR2221311.contigs.RAST.CDS.359 and ERR2221311.contigs.RAST.CDS.416.
- 1-hexadec-9-enoyl-sn-glycerol 3-phosphate + cis-hexadec-9-enoyl-[acyl-carrier protein] (n-C16:1) → acyl carrier protein + 1,2-dihexadec-9-enoyl-sn-glycerol 3-phosphate in the cytoplasm. 1-hexadec-7-enoyl-sn-glycerol 3-phosphate O-acyltransferase (n-C16:1) (EC 2.3.1.51), encoded by ERR2221311.contigs.RAST.CDS.939.
- CTP + H+ + 1,2-dihexadec-9-enoyl-sn-glycerol 3-phosphate → CDP-1,2-dihexadec-9-enoylglycerol + Diphosphate in the cytoplasm. CDP-diacylglycerol synthetase (n-C16:1) (EC 2.7.7.41), encoded by ERR2221311.contigs.RAST.CDS.931.
- CDP-1,2-dihexadec-9-enoylglycerol + Glycerol 3-phosphate → CMP + H+ + Phosphatidylglycerophosphate (dihexadec-9-enoyl, n-C16:1) in the cytoplasm. Phosphatidylglycerol synthase (n-C16:1) (EC 2.7.8.5), encoded by ERR2221311.contigs.RAST.CDS.1680.
- H2O + Phosphatidylglycerophosphate (dihexadec-9-enoyl, n-C16:1) → Phosphatidylglycerol (dihexadec-9-enoyl, n-C16:1) + phosphate in the cytoplasm. phosphatidylglycerol phosphate phosphatase (n-C16:1) (EC 3.1.3.27), encoded by ERR2221311.contigs.RAST.CDS.107.
- 1-hexadec-9-enoyl-sn-glycerol 3-phosphate + H2O → Glycerol 3-phosphate + H+ + Hexadecenoate (n-C16:1) in the cytoplasm. Lysophospholipase L1 (2-acylglycerophosphotidate, n-C16:1) (EC 3.1.1.5), encoded by ERR2221311.contigs.RAST.CDS.210.
- Glycerol 3-phosphate + Octadecanoyl-ACP (n-C18:0ACP) → 1-octadecanoyl-sn-glycerol 3-phosphate + acyl carrier protein in the cytoplasm. glycerol-3-phosphate acyltransferase (C18:0) (EC 2.3.1.15), encoded by ERR2221311.contigs.RAST.CDS.359 and ERR2221311.contigs.RAST.CDS.416.
- 1-octadecanoyl-sn-glycerol 3-phosphate + Stearoyl-CoA (n-C18:0CoA) → CoA + 1,2-dioctadecanoyl-sn-glycerol 3-phosphate in the cytoplasm. stearoyl-1-acylglycerol-3-phosphate O-acyltransferase (EC 2.3.1.51), encoded by ERR2221311.contigs.RAST.CDS.939.
- CTP + H+ + 1,2-dioctadecanoyl-sn-glycerol 3-phosphate → CDP-1,2-dioctadecanoylglycerol + Diphosphate in the cytoplasm. CDP-diacylglycerol synthetase (n-C18:0) (EC 2.7.7.41), encoded by ERR2221311.contigs.RAST.CDS.931.
- CDP-1,2-dioctadecanoylglycerol + Glycerol 3-phosphate → CMP + H+ + Phosphatidylglycerophosphate (dioctadecanoyl, n-C18:0) in the cytoplasm. Phosphatidylglycerol synthase (n-C18:0) (EC 2.7.8.5), encoded by ERR2221311.contigs.RAST.CDS.1680.
- H2O + Phosphatidylglycerophosphate (dioctadecanoyl, n-C18:0) → Phosphatidylglycerol (dioctadecanoyl, n-C18:0) + phosphate in the cytoplasm. phosphatidylglycerol phosphate phosphatase (n-C18:0) (EC 3.1.3.27), encoded by ERR2221311.contigs.RAST.CDS.107.
- CDP-1,2-dioctadecanoylglycerol + L-serine → CMP + H+ + phosphatidylserine (dioctadecanoyl, n-C18:0) in the cytoplasm. Phosphatidylserine syntase (n-C18:0) (EC 2.7.8.8), no gene assigned.
- H+ + phosphatidylserine (dioctadecanoyl, n-C18:0) → CO2 + phosphatidylethanolamine (dioctadecanoyl, n-C18:0) in the cytoplasm. Phosphatidylserine decarboxylase (n-C18:0) (EC 4.1.1.65), no gene assigned.
- 1-octadecanoyl-sn-glycerol 3-phosphate + Octadecanoyl-ACP (n-C18:0ACP) → acyl carrier protein + 1,2-dioctadecanoyl-sn-glycerol 3-phosphate in the cytoplasm. 1-octadecanoyl-sn-glycerol 3-phosphate O-acyltransferase (n-C18:0) (EC 2.3.1.51), encoded by ERR2221311.contigs.RAST.CDS.939.
- 1-octadecanoyl-sn-glycerol 3-phosphate + H2O → Glycerol 3-phosphate + H+ + octadecanoate (n-C18:0) in the cytoplasm. Lysophospholipase L1 (2-acylglycerophosphotidate, n-C18:0) (EC 3.1.1.5), encoded by ERR2221311.contigs.RAST.CDS.210.
- Glycerol 3-phosphate + cis-octadec-11-enoyl-[acyl-carrier protein] (n-C18:1) → 1-octadec-11-enoyl-sn-glycerol 3-phosphate + acyl carrier protein in the cytoplasm. glycerol-3-phosphate acyltransferase (C18:1) (EC 2.3.1.15), encoded by ERR2221311.contigs.RAST.CDS.359 and ERR2221311.contigs.RAST.CDS.416.
- 1-octadec-11-enoyl-sn-glycerol 3-phosphate + cis-octadec-11-enoyl-[acyl-carrier protein] (n-C18:1) → acyl carrier protein + 1,2-dioctadec-11-enoyl-sn-glycerol 3-phosphate in the cytoplasm. 1-octadec-7-enoyl-sn-glycerol 3-phosphate O-acyltransferase (n-C18:1) (EC 2.3.1.51), encoded by ERR2221311.contigs.RAST.CDS.939.
- CTP + H+ + 1,2-dioctadec-11-enoyl-sn-glycerol 3-phosphate → CDP-1,2-dioctadec-11-enoylglycerol + Diphosphate in the cytoplasm. CDP-diacylglycerol synthetase (n-C18:1) (EC 2.7.7.41), encoded by ERR2221311.contigs.RAST.CDS.931.
- CDP-1,2-dioctadec-11-enoylglycerol + Glycerol 3-phosphate → CMP + H+ + Phosphatidylglycerophosphate (dioctadec-11-enoyl, n-C18:1) in the cytoplasm. Phosphatidylglycerol synthase (n-C18:1) (EC 2.7.8.5), encoded by ERR2221311.contigs.RAST.CDS.1680.
- H2O + Phosphatidylglycerophosphate (dioctadec-11-enoyl, n-C18:1) → Phosphatidylglycerol (dioctadec-11-enoyl, n-C18:1) + phosphate in the cytoplasm. phosphatidylglycerol phosphate phosphatase (n-C18:1) (EC 3.1.3.27), encoded by ERR2221311.contigs.RAST.CDS.107.
- 1-octadec-11-enoyl-sn-glycerol 3-phosphate + H2O → Glycerol 3-phosphate + H+ + octadecenoate (n-C18:1) in the cytoplasm. Lysophospholipase L1 (2-acylglycerophosphotidate, n-C18:1) (EC 3.1.1.5), encoded by ERR2221311.contigs.RAST.CDS.210.
- fa4coa,Anteiso-C15:0 CoA Anteisopentadecanoyl-CoA + Glycerol 3-phosphate + H+ → 1-anteisopentadecanoyl-sn-glycerol 3-phosphate (12-methyl-tetradecanoyl, anteiso-C15) + CoA in the cytoplasm. anteisopentadecanoyl-glycerol-3-phosphate O-acyltransferase (EC 2.3.1.15), encoded by ERR2221311.contigs.RAST.CDS.416 and ERR2221311.contigs.RAST.CDS.359.
- 1-anteisopentadecanoyl-sn-glycerol 3-phosphate (12-methyl-tetradecanoyl, anteiso-C15) + fa4coa,Anteiso-C15:0 CoA Anteisopentadecanoyl-CoA → CoA + H+ + 1,2-dianteisopentadecanoyl-sn-glycerol 3-phosphate (12-methyl-tetradecanoyl, anteiso-C15) in the cytoplasm. anteisopentadecanoyl-1-acylglycerol-3-phosphate O-acyltransferase (EC 2.3.1.51), encoded by ERR2221311.contigs.RAST.CDS.939.
- CTP + H+ + 1,2-dianteisopentadecanoyl-sn-glycerol 3-phosphate (12-methyl-tetradecanoyl, anteiso-C15) → CDP-1,2-dianteisopentadecanoylglycerol (12-methyl-tetradecanoyl, anteiso-C15) + Diphosphate in the cytoplasm. anteisopentadecanoyl-phosphatidate cytidylyltransferase (EC 2.7.7.41), encoded by ERR2221311.contigs.RAST.CDS.931.
- CDP-1,2-dianteisopentadecanoylglycerol (12-methyl-tetradecanoyl, anteiso-C15) + Glycerol 3-phosphate → CMP + H+ + Phosphatidylglycerophosphate (12-methyl-tetradecanoyl, anteiso-C15) in the cytoplasm. anteisopentadecanoyl-CDPdiacylglycerolsn-glycerol-3-phosphate 3-phosphatidyltransferase (EC 2.7.8.5), encoded by ERR2221311.contigs.RAST.CDS.1680.
- H2O + Phosphatidylglycerophosphate (12-methyl-tetradecanoyl, anteiso-C15) → Phosphatidylglycerol (12-methyl-tetradecanoyl, anteiso-C15) + phosphate in the cytoplasm. anteisopentadecanoyl-Phosphatidylglycerophosphate phosphohydrolase (EC 3.1.3.27), encoded by ERR2221311.contigs.RAST.CDS.107.
- fa12coa,Anteiso-C17:0 CoA Anteisoheptadecanoyl-CoA + Glycerol 3-phosphate → 1-anteisoheptadecanoyl-sn-glycerol 3-phosphate (14-methyl-hexadecanoyl, anteiso-C17) + CoA in the cytoplasm. anteisoheptadecanoyl-glycerol-3-phosphate O-acyltransferase (EC 2.3.1.15), encoded by ERR2221311.contigs.RAST.CDS.359 and ERR2221311.contigs.RAST.CDS.416.
- 1-anteisoheptadecanoyl-sn-glycerol 3-phosphate (14-methyl-hexadecanoyl, anteiso-C17) + fa12coa,Anteiso-C17:0 CoA Anteisoheptadecanoyl-CoA → CoA + 1,2-dianteisoheptadecanoyl-sn-glycerol 3-phosphate (14-methyl-hexadecanoyl, anteiso-C17) in the cytoplasm. anteisoheptadecanoyl-1-acylglycerol-3-phosphate O-acyltransferase (EC 2.3.1.51), encoded by ERR2221311.contigs.RAST.CDS.939.
- CTP + H+ + 1,2-dianteisoheptadecanoyl-sn-glycerol 3-phosphate (14-methyl-hexadecanoyl, anteiso-C17) → CDP-1,2-dianteisoheptadecanoylglycerol (14-methyl-hexadecanoyl, anteiso-C17) + Diphosphate in the cytoplasm. anteisoheptadecanoyl-phosphatidate cytidylyltransferase (EC 2.7.7.41), encoded by ERR2221311.contigs.RAST.CDS.931.
- CDP-1,2-dianteisoheptadecanoylglycerol (14-methyl-hexadecanoyl, anteiso-C17) + Glycerol 3-phosphate → CMP + H+ + Phosphatidylglycerophosphate (14-methyl-hexadecanoyl, anteiso-C17) in the cytoplasm. anteisoheptadecanoyl-CDPdiacylglycerolsn-glycerol-3-phosphate 3-phosphatidyltransferase (EC 2.7.8.5), encoded by ERR2221311.contigs.RAST.CDS.1680.
- H2O + Phosphatidylglycerophosphate (14-methyl-hexadecanoyl, anteiso-C17) → Phosphatidylglycerol (14-methyl-hexadecanoyl, anteiso-C17) + phosphate in the cytoplasm. anteisoheptadecanoyl-Phosphatidylglycerophosphate phosphohydrolase (EC 3.1.3.27), encoded by ERR2221311.contigs.RAST.CDS.107.